Galactose metabolism in Bifidobacterium longum longum JCM 1217
Subsystem of AGORA 1.03 Bifidobacterium longum longum JCM 1217, a genome-scale metabolic model of Bifidobacterium longum longum JCM 1217. It holds 6 reactions and 8 genes.

- H2O + Lactose => D-Galactose + D-glucose in the cytosol. b-galactosidase (EC 3.2.1.108, 3.2.1.23), encoded by 565042.11.peg.462 or 565042.11.peg.364 or 565042.11.peg.1548.
- ATP + D-Galactose => ADP + (2R,3R,4S,5R,6R)-3,4,5-trihydroxy-6-(hydroxymethyl)oxan-2-yl phosphate + H+ in the cytosol. Galactokinase, encoded by 565042.11.peg.416.
- (2R,3R,4S,5R,6R)-3,4,5-trihydroxy-6-(hydroxymethyl)oxan-2-yl phosphate + H+ + UTP <=> Diphosphate + UDP-D-galactose(2-) in the cytosol. Galactose-1-Phosphate Uridylyltransferase (EC 2.7.7.10, 2.7.7.64), encoded by 565042.11.peg.415.
- UDPglucose <=> UDP-D-galactose(2-) in the cytosol. UDPglucose 4-Epimerase (EC 5.1.3.2), encoded by 565042.11.peg.1655 or 565042.11.peg.1683.
- (2R,3R,4S,5R,6R)-3,4,5-trihydroxy-6-(hydroxymethyl)oxan-2-yl phosphate + UDPglucose <=> D-Glucose 1-phosphate + UDP-D-galactose(2-) in the cytosol. UDPglucose-Hexose-1-Phosphate Uridylyltransferase (EC 2.7.7.12), no gene assigned.
- D-Glucose 1-phosphate + H+ + UTP <=> Diphosphate + UDPglucose in the cytosol. UTP-Glucose-1-Phosphate Uridylyltransferase, encoded by 565042.11.peg.1121.